A KEGG organism pathway
Organism: Vreelandella venusta MA-ZP17-13 (Prokaryotes > Bacteria > other Gammaproteobacteria > Vreelandella)
Genes are placed on KEGG's reference pathway by orthology. The organism may not use every step.

Reaction sequence 1:
Step 1: D-Fructose 6-phosphate => D-Glucosamine 6-phosphate. L-Glutamine + D-Fructose 6-phosphate <=> L-Glutamate + D-Glucosamine 6-phosphate (R00768, EC 2.6.1.16). Catalysed by glutamine---fructose-6-phosphate transaminase (isomerizing): EI420_05555, glmS (EI420_13415).
Step 2: D-Glucosamine 6-phosphate => alpha-D-Glucosamine 1-phosphate. alpha-D-Glucosamine 1-phosphate <=> D-Glucosamine 6-phosphate (R02060, EC 5.4.2.10). Catalysed by phosphoglucosamine mutase: EI420_01625.
Step 3: alpha-D-Glucosamine 1-phosphate => N-Acetyl-alpha-D-glucosamine 1-phosphate. Acetyl-CoA + alpha-D-Glucosamine 1-phosphate <=> CoA + N-Acetyl-alpha-D-glucosamine 1-phosphate (R05332, EC 2.3.1.157). Catalysed by bifunctional UDP-N-acetylglucosamine pyrophosphorylase / glucosamine-1-phosphate N-acetyltransferase: glmU (EI420_20170).
Step 4: N-Acetyl-alpha-D-glucosamine 1-phosphate => UDP-N-acetyl-alpha-D-glucosamine. UTP + N-Acetyl-alpha-D-glucosamine 1-phosphate <=> Diphosphate + UDP-N-acetyl-alpha-D-glucosamine (R00416, EC 2.7.7.23). Catalysed by bifunctional UDP-N-acetylglucosamine pyrophosphorylase / glucosamine-1-phosphate N-acetyltransferase: glmU.
Step 5: UDP-N-acetyl-alpha-D-glucosamine => UDP-N-acetyl-3-(1-carboxyvinyl)-D-glucosamine. Phosphoenolpyruvate + UDP-N-acetyl-alpha-D-glucosamine <=> UDP-N-acetyl-3-(1-carboxyvinyl)-D-glucosamine + Orthophosphate (R00660, EC 2.5.1.7). Catalysed by UDP-N-acetylglucosamine 1-carboxyvinyltransferase: murA (EI420_12095).
Step 6: UDP-N-acetyl-3-(1-carboxyvinyl)-D-glucosamine => UDP-N-acetylmuramate. UDP-N-acetylmuramate + NAD+ <=> UDP-N-acetyl-3-(1-carboxyvinyl)-D-glucosamine + NADH + H+ (R03191, EC 1.3.1.98). Catalysed by UDP-N-acetylmuramate dehydrogenase: EI420_11840. Alternatively: UDP-N-acetylmuramate + NADP+ <=> UDP-N-acetyl-3-(1-carboxyvinyl)-D-glucosamine + NADPH + H+ (R03192, EC 1.3.1.98). Catalysed by UDP-N-acetylmuramate dehydrogenase: EI420_11840.

Reaction sequence 2:
Step 1: Sedoheptulose 7-phosphate <=> D-glycero-beta-D-manno-Heptose 7-phosphate (R05645, EC 5.3.1.28). Catalysed by D-sedoheptulose 7-phosphate isomerase: EI420_12020.
Step 2: D-glycero-beta-D-manno-Heptose 7-phosphate => D-glycero-beta-D-manno-Heptose 1,7-bisphosphate. ATP + D-glycero-beta-D-manno-Heptose 7-phosphate <=> ADP + D-glycero-beta-D-manno-Heptose 1,7-bisphosphate (R05646, EC 2.7.1.167). Catalysed by D-beta-D-heptose 7-phosphate kinase / D-beta-D-heptose 1-phosphate adenosyltransferase: hldE (EI420_00080).
Step 3: D-glycero-beta-D-manno-Heptose 1,7-bisphosphate => D-glycero-beta-D-manno-Heptose 1-phosphate. D-glycero-beta-D-manno-Heptose 1,7-bisphosphate + H2O <=> D-glycero-beta-D-manno-Heptose 1-phosphate + Orthophosphate (R05647, EC 3.1.3.82). Catalysed by D-glycero-D-manno-heptose 1,7-bisphosphate phosphatase: EI420_00025.
Step 4: D-glycero-beta-D-manno-Heptose 1-phosphate => ADP-D-glycero-beta-D-manno-heptose. ATP + D-glycero-beta-D-manno-Heptose 1-phosphate <=> Diphosphate + ADP-D-glycero-beta-D-manno-heptose (R05644, EC 2.7.7.70). Catalysed by D-beta-D-heptose 7-phosphate kinase / D-beta-D-heptose 1-phosphate adenosyltransferase: hldE.
Step 5: ADP-D-glycero-beta-D-manno-heptose <=> ADP-L-glycero-beta-D-manno-heptose (R05176, EC 5.1.3.20). Catalysed by ADP-L-glycero-D-manno-heptose 6-epimerase: EI420_00040.

Reaction sequence 3:
Step 1: D-Ribulose 5-phosphate => D-Arabinose 5-phosphate. D-Arabinose 5-phosphate <=> D-Ribulose 5-phosphate (R01530, EC 5.3.1.13). Catalysed by arabinose-5-phosphate isomerase: EI420_12130.
Step 2: D-Arabinose 5-phosphate => 3-Deoxy-D-manno-octulosonate 8-phosphate. 3-Deoxy-D-manno-octulosonate 8-phosphate + Orthophosphate <=> Phosphoenolpyruvate + D-Arabinose 5-phosphate + H2O (R03254, EC 2.5.1.55). Catalysed by 2-dehydro-3-deoxyphosphooctonate aldolase (KDO 8-P synthase): EI420_03480.
Step 3: 3-Deoxy-D-manno-octulosonate 8-phosphate => 3-Deoxy-D-manno-octulosonate. 3-Deoxy-D-manno-octulosonate 8-phosphate + H2O <=> 3-Deoxy-D-manno-octulosonate + Orthophosphate (R03350, EC 3.1.3.45). Catalysed by 3-deoxy-D-manno-octulosonate 8-phosphate phosphatase (KDO 8-P phosphatase): EI420_12135.
Step 4: 3-Deoxy-D-manno-octulosonate => CMP-3-deoxy-D-manno-octulosonate. CTP + 3-Deoxy-D-manno-octulosonate <=> Diphosphate + CMP-3-deoxy-D-manno-octulosonate (R03351, EC 2.7.7.38). Catalysed by 3-deoxy-manno-octulosonate cytidylyltransferase (CMP-KDO synthetase): EI420_11850.

Reaction sequence 4:
Step 1: D-Glucose 1-phosphate => dTDP-glucose. dTTP + D-Glucose 1-phosphate <=> Diphosphate + dTDP-glucose (R02328, EC 2.7.7.24). Catalysed by glucose-1-phosphate thymidylyltransferase: rfbA (EI420_13545).
Step 2: dTDP-glucose => dTDP-4-oxo-6-deoxy-D-glucose. dTDP-glucose <=> dTDP-4-oxo-6-deoxy-D-glucose + H2O (R06513, EC 4.2.1.46). Catalysed by dTDP-glucose 4,6-dehydratase: rfbB (EI420_13560).
Step 3: dTDP-4-oxo-6-deoxy-D-glucose <=> dTDP-4-dehydro-beta-L-rhamnose (R06514, EC 5.1.3.13). Catalysed by dTDP-4-dehydrorhamnose 3,5-epimerase: rfbC (EI420_03535), rfbC (EI420_13540).
Step 4: dTDP-4-dehydro-beta-L-rhamnose => dTDP-L-rhamnose. dTDP-L-rhamnose + NADP+ <=> dTDP-4-dehydro-beta-L-rhamnose + NADPH + H+ (R02777, EC 1.1.1.133). Catalysed by dTDP-4-dehydrorhamnose reductase: EI420_00690, rfbD (EI420_13555).

Reaction sequence 5:
Step 1: 1,6-Anhydro-N-acetyl-beta-muramate => N-Acetylmuramic acid 6-phosphate. ATP + 1,6-Anhydro-N-acetyl-beta-muramate + H2O <=> ADP + N-Acetylmuramic acid 6-phosphate (R12755, EC 2.7.1.170). Catalysed by anhydro-N-acetylmuramic acid kinase: EI420_01785.
Step 2: N-Acetylmuramic acid 6-phosphate => N-Acetylmuramate. N-Acetylmuramic acid 6-phosphate + H2O <=> N-Acetylmuramate + Orthophosphate (R11785, EC 3.1.3.105). Catalysed by N-acetyl-D-muramate 6-phosphate phosphatase: EI420_09730.
Step 3: N-Acetylmuramate => N-Acetylmuramic acid alpha-1-phosphate. N-Acetylmuramate + ATP <=> N-Acetylmuramic acid alpha-1-phosphate + ADP (R11024, EC 2.7.1.221). Catalysed by N-acetylmuramate 1-kinase: EI420_15595.
Step 4: N-Acetylmuramic acid alpha-1-phosphate => UDP-N-acetylmuramate. N-Acetylmuramic acid alpha-1-phosphate + UTP <=> UDP-N-acetylmuramate + Diphosphate (R11025, EC 2.7.7.99). Catalysed by N-acetyl-alpha-D-muramate 1-phosphate uridylyltransferase: EI420_15600.

Reaction sequence 6:
Step 1: alpha-D-Glucose => alpha-D-Glucose 6-phosphate. ATP + alpha-D-Glucose <=> ADP + alpha-D-Glucose 6-phosphate (R01786, EC 2.7.1.2). Catalysed by glucokinase: glk (EI420_07415).
Step 2: alpha-D-Glucose 6-phosphate => D-Glucose 1-phosphate. D-Glucose 1-phosphate <=> alpha-D-Glucose 6-phosphate (R00959, EC 5.4.2.2). Catalysed by phosphoglucomutase: EI420_13380; phosphomannomutase / phosphoglucomutase: EI420_02435.
Step 3: D-Glucose 1-phosphate => UDP-glucose. UTP + D-Glucose 1-phosphate <=> Diphosphate + UDP-glucose (R00289, EC 2.7.7.9). Catalysed by UTP--glucose-1-phosphate uridylyltransferase: EI420_13375.

Reaction sequence 7:
Step 1: D-Fructose 6-phosphate <=> D-Mannose 6-phosphate. D-Mannose 6-phosphate <=> D-Fructose 6-phosphate (R00772, EC 5.3.1.8). Catalysed by mannose-1-phosphate guanylyltransferase / mannose-6-phosphate isomerase: EI420_13480.
Step 2: D-Mannose 6-phosphate <=> D-Mannose 1-phosphate (R01818, EC 5.4.2.8). Catalysed by phosphomannomutase: EI420_13475, EI420_13955; phosphomannomutase / phosphoglucomutase: EI420_02435.
Step 3: D-Mannose 1-phosphate => GDP-mannose. GTP + D-Mannose 1-phosphate <=> Diphosphate + GDP-mannose (R00885, EC 2.7.7.13). Catalysed by mannose-1-phosphate guanylyltransferase / mannose-6-phosphate isomerase: EI420_13480.

Reaction sequence 8:
Step 1: UDP-glucose => UDP-glucuronate. UDP-glucose + H2O + 2 NAD+ <=> UDP-glucuronate + 2 NADH + 2 H+ (R00286, EC 1.1.1.22). Catalysed by UDPglucose 6-dehydrogenase: EI420_09720, EI420_10725, EI420_13535.
Step 2: UDP-glucuronate <=> UDP-D-galacturonate (R01385, EC 5.1.3.6). Catalysed by UDP-glucuronate 4-epimerase: EI420_10730.

Reaction sequence 9:
Step 1: UDP-N-acetyl-alpha-D-glucosamine <=> UDP-N-acetyl-D-mannosamine (R00420, EC 5.1.3.14). Catalysed by UDP-N-acetylglucosamine 2-epimerase (non-hydrolysing): EI420_13515.
Step 2: UDP-N-acetyl-D-mannosamine => UDP-N-acetyl-D-mannosaminouronate. UDP-N-acetyl-D-mannosamine + 2 NAD+ + H2O <=> UDP-N-acetyl-D-mannosaminouronate + 2 NADH + 2 H+ (R03317, EC 1.1.1.336). Catalysed by UDP-N-acetyl-D-mannosaminuronic acid dehydrogenase: EI420_13510.

Reaction sequence 10 (genes listed for only part of it):
Step 1: Sedoheptulose 7-phosphate <=> D-glycero-alpha-D-manno-Heptose 7-phosphate (R09769, EC 5.3.1.28). Catalysed by D-sedoheptulose 7-phosphate isomerase: EI420_12020.
Step 2: D-glycero-alpha-D-manno-Heptose 7-phosphate => D-glycero-alpha-D-manno-Heptose 1,7-bisphosphate. Reaction R09770. No gene is listed for this step.
Step 3: D-glycero-alpha-D-manno-Heptose 1,7-bisphosphate => D-glycero-alpha-D-manno-Heptose 1-phosphate. D-glycero-alpha-D-manno-Heptose 1,7-bisphosphate + H2O <=> D-glycero-alpha-D-manno-Heptose 1-phosphate + Orthophosphate (R09771, EC 3.1.3.83). Catalysed by D-glycero-D-manno-heptose 1,7-bisphosphate phosphatase: EI420_00025.
Step 4: D-glycero-alpha-D-manno-Heptose 1-phosphate => GDP-D-glycero-alpha-D-manno-heptose. Reaction R09772. No gene is listed for this step.

Further reactions:
- UDP-N-acetyl-alpha-D-glucosamine => UDP-2-acetamido-4-dehydro-2,6-dideoxyglucose. UDP-N-acetyl-alpha-D-glucosamine <=> UDP-2-acetamido-4-dehydro-2,6-dideoxyglucose + H2O (R10266, EC 4.2.1.135). Catalysed by UDP-N-acetylglucosamine 4,6-dehydratase: EI420_10745.
- D-Glucose 1-phosphate => CDP-glucose. CTP + D-Glucose 1-phosphate <=> Diphosphate + CDP-glucose (R00956, EC 2.7.7.33). Catalysed by glucose-1-phosphate cytidylyltransferase: rfbF (EI420_03525).
- CDP-4-dehydro-6-deoxy-D-glucose => CDP-4-dehydro-3,6-dideoxy-D-glucose. CDP-4-dehydro-3,6-dideoxy-D-glucose + NAD+ + H2O <=> CDP-4-dehydro-6-deoxy-D-glucose + NADH + H+ (R03391, EC 1.17.1.1). Catalysed by CDP-4-dehydro-6-deoxyglucose reductase, E3: EI420_02635.
- CDP-4-dehydro-6-deoxy-D-glucose => CDP-4-dehydro-3,6-dideoxy-D-glucose. CDP-4-dehydro-3,6-dideoxy-D-glucose + NADP+ + H2O <=> CDP-4-dehydro-6-deoxy-D-glucose + NADPH + H+ (R03392, EC 1.17.1.1). Catalysed by CDP-4-dehydro-6-deoxyglucose reductase, E3: EI420_02635.
- alpha-D-Glucose 6-phosphate <=> D-Fructose 6-phosphate (R13199, EC 5.3.1.9). Catalysed by glucose-6-phosphate isomerase: EI420_07220, EI420_12460.
- N-Acetyl-D-glucosamine => N-Acetyl-alpha-D-glucosamine 1-phosphate. N-Acetyl-D-glucosamine + ATP <=> N-Acetyl-alpha-D-glucosamine 1-phosphate + ADP (R08968, EC 2.7.1.162, 2.7.1.-). Catalysed by N-acetylmuramate 1-kinase: EI420_15595.
- D-Fructose => D-Fructose 6-phosphate. ATP + D-Fructose <=> ADP + D-Fructose 6-phosphate (R00760, EC 2.7.1.4). Catalysed by fructokinase: EI420_07405.

Name of this pathway: Biosynthesis of nucleotide sugars - Vreelandella venusta MA-ZP17-13
KEGG pathway hvn01250
Class: Pathway map

Modules complete in this genome:
- CMP-KDO biosynthesis, ribulose-5P => CMP-KDO (M00063)
- ADP-LDmanHep biosynthesis, sedoheptulose-7P => ADP-LDmanHep (M00064)
- UDP-Glc biosynthesis, Glc => UDP-Glc (M00549)
- dTDP-L-Rha biosynthesis, Glc-1P => dTDP-L-Rha (M00793)
- UDP-GlcNAc biosynthesis, prokaryotes, Fru-6P => UDP-GlcNAc (M00909)
- UDP-MurNAc biosynthesis, Fru-6P => UDP-MurNAc (M00995)
- UDP-GlcA/GalA biosynthesis, UDP-Glc => UDP-GlcA => UDP-GalA (M00999)
- UDP-ManNAcA biosynthesis, UDP-GlcNAc => UDP-ManNAcA (M01014)
- UDP-MurNAc biosynthesis, anhMurNAc => UDP-MurNAc (M00996)
- GDP-Man biosynthesis, Fru-6P => GDP-Man (M01000)
